Pathway: Valine, leucine and isoleucine degradation - Halomonas sp. SH5A2
KEGG pathway hash00280
Organism: Halomonas sp. SH5A2 (Prokaryotes > Bacteria > other Gammaproteobacteria > Halomonas)
Projected from a reference pathway through KEGG orthologs, so not all of it need apply to this organism.
Class: Metabolism > Amino acid metabolism

Leucine degradation, leucine => acetoacetate + acetyl-CoA (module M00036, complete in this genome):
1) L-Leucine <=> 4-Methyl-2-oxopentanoate. L-Leucine + 2-Oxoglutarate <=> 4-Methyl-2-oxopentanoate + L-Glutamate (R01090, EC 2.6.1.42). Catalysed by branched-chain amino acid aminotransferase: HXW73_02740, HXW73_03255.
2) 4-Methyl-2-oxopentanoate + Enzyme N6-(lipoyl)lysine => [Dihydrolipoyllysine-residue (2-methylpropanoyl)transferase] S-(3-methylbutanoyl)dihydrolipoyllysine. 4-Methyl-2-oxopentanoate + Thiamin diphosphate <=> 3-Methyl-1-hydroxybutyl-ThPP + CO2 (R07601, EC 1.2.4.4). Catalysed by 2-oxoisovalerate dehydrogenase E1 component subunit alpha: HXW73_09255; 2-oxoisovalerate dehydrogenase E1 component subunit beta: HXW73_09250. Then: 3-Methyl-1-hydroxybutyl-ThPP + Enzyme N6-(lipoyl)lysine <=> [Dihydrolipoyllysine-residue (2-methylpropanoyl)transferase] S-(3-methylbutanoyl)dihydrolipoyllysine + Thiamin diphosphate (R07602, EC 1.2.4.4). Catalysed by 2-oxoisovalerate dehydrogenase E1 component subunit alpha: HXW73_09255; 2-oxoisovalerate dehydrogenase E1 component subunit beta: HXW73_09250.
3) [Dihydrolipoyllysine-residue (2-methylpropanoyl)transferase] S-(3-methylbutanoyl)dihydrolipoyllysine => 3-Methylbutanoyl-CoA + Enzyme N6-(dihydrolipoyl)lysine. 3-Methylbutanoyl-CoA + Enzyme N6-(dihydrolipoyl)lysine <=> CoA + [Dihydrolipoyllysine-residue (2-methylpropanoyl)transferase] S-(3-methylbutanoyl)dihydrolipoyllysine (R04097, EC 2.3.1.168). Catalysed by 2-oxoisovalerate dehydrogenase E2 component (dihydrolipoyl transacylase): HXW73_09245.
4) Enzyme N6-(dihydrolipoyl)lysine => Enzyme N6-(lipoyl)lysine. Enzyme N6-(dihydrolipoyl)lysine + NAD+ <=> Enzyme N6-(lipoyl)lysine + NADH + H+ (R07618, EC 1.8.1.4). Catalysed by dihydrolipoyl dehydrogenase: lpdA (HXW73_11930).
5) From the product of step 3: 3-Methylbutanoyl-CoA => 3-Methylcrotonyl-CoA. 3-Methylbutanoyl-CoA + FAD <=> 3-Methylcrotonyl-CoA + FADH2 (R04095, EC 1.3.8.4). Catalysed by isovaleryl-CoA dehydrogenase: HXW73_07280.
6) 3-Methylcrotonyl-CoA => 3-Methylglutaconyl-CoA. ATP + 3-Methylcrotonyl-CoA + HCO3- <=> ADP + Orthophosphate + 3-Methylglutaconyl-CoA (R04138, EC 6.4.1.4). Catalysed by 3-methylcrotonyl-CoA carboxylase alpha subunit: HXW73_07265; 3-methylcrotonyl-CoA carboxylase beta subunit: HXW73_07275.
7) 3-Methylglutaconyl-CoA <=> (S)-3-Hydroxy-3-methylglutaryl-CoA. (S)-3-Hydroxy-3-methylglutaryl-CoA <=> 3-Methylglutaconyl-CoA + H2O (R02085, EC 4.2.1.18). Catalysed by methylglutaconyl-CoA hydratase: HXW73_07270.
8) (S)-3-Hydroxy-3-methylglutaryl-CoA => Acetoacetate. (S)-3-Hydroxy-3-methylglutaryl-CoA <=> Acetyl-CoA + Acetoacetate (R01360, EC 4.1.3.4). Catalysed by hydroxymethylglutaryl-CoA lyase: HXW73_16470, HXW73_07260.

Further reactions:
  3-Methyl-2-oxobutanoic acid + Thiamin diphosphate => 2-Methyl-1-hydroxypropyl-ThPP. 3-Methyl-2-oxobutanoic acid + Thiamin diphosphate <=> 2-Methyl-1-hydroxypropyl-ThPP + CO2 (R07599, EC 1.2.4.4). Catalysed by 2-oxoisovalerate dehydrogenase E1 component subunit alpha: HXW73_09255; 2-oxoisovalerate dehydrogenase E1 component subunit beta: HXW73_09250.
  2-Methyl-1-hydroxypropyl-ThPP + Enzyme N6-(lipoyl)lysine <=> [Dihydrolipoyllysine-residue (2-methylpropanoyl)transferase] S-(2-methylpropanoyl)dihydrolipoyllysine + Thiamin diphosphate (R07600, EC 1.2.4.4). Catalysed by 2-oxoisovalerate dehydrogenase E1 component subunit alpha: HXW73_09255; 2-oxoisovalerate dehydrogenase E1 component subunit beta: HXW73_09250.
  (S)-3-Methyl-2-oxopentanoic acid + Thiamin diphosphate => 2-Methyl-1-hydroxybutyl-ThPP. (S)-3-Methyl-2-oxopentanoic acid + Thiamin diphosphate <=> 2-Methyl-1-hydroxybutyl-ThPP + CO2 (R07603, EC 1.2.4.4). Catalysed by 2-oxoisovalerate dehydrogenase E1 component subunit alpha: HXW73_09255; 2-oxoisovalerate dehydrogenase E1 component subunit beta: HXW73_09250.
  Enzyme N6-(lipoyl)lysine + 2-Methyl-1-hydroxybutyl-ThPP => [Dihydrolipoyllysine-residue (2-methylpropanoyl)transferase] S-(2-methylbutanoyl)dihydrolipoyllysine + Thiamin diphosphate. 2-Methyl-1-hydroxybutyl-ThPP + Enzyme N6-(lipoyl)lysine <=> [Dihydrolipoyllysine-residue (2-methylpropanoyl)transferase] S-(2-methylbutanoyl)dihydrolipoyllysine + Thiamin diphosphate (R07604, EC 1.2.4.4). Catalysed by 2-oxoisovalerate dehydrogenase E1 component subunit alpha: HXW73_09255; 2-oxoisovalerate dehydrogenase E1 component subunit beta: HXW73_09250.
  [Dihydrolipoyllysine-residue (2-methylpropanoyl)transferase] S-(2-methylbutanoyl)dihydrolipoyllysine => (S)-2-Methylbutanoyl-CoA + Enzyme N6-(dihydrolipoyl)lysine. (S)-2-Methylbutanoyl-CoA + Enzyme N6-(dihydrolipoyl)lysine <=> CoA + [Dihydrolipoyllysine-residue (2-methylpropanoyl)transferase] S-(2-methylbutanoyl)dihydrolipoyllysine (R03174, EC 2.3.1.168). Catalysed by 2-oxoisovalerate dehydrogenase E2 component (dihydrolipoyl transacylase): HXW73_09245.
  2-Methylbut-2-enoyl-CoA => (2S,3S)-3-Hydroxy-2-methylbutanoyl-CoA. (2S,3S)-3-Hydroxy-2-methylbutanoyl-CoA <=> 2-Methylbut-2-enoyl-CoA + H2O (R04204, EC 4.2.1.17). Catalysed by 3-hydroxyacyl-CoA dehydrogenase / enoyl-CoA hydratase / 3-hydroxybutyryl-CoA epimerase / enoyl-CoA isomerase: fadB (HXW73_10945).
  (2S,3S)-3-Hydroxy-2-methylbutanoyl-CoA <=> 2-Methylacetoacetyl-CoA. (2S,3S)-3-Hydroxy-2-methylbutanoyl-CoA + NAD+ <=> 2-Methylacetoacetyl-CoA + NADH + H+ (R04203, EC 1.1.1.35). Catalysed by 3-hydroxyacyl-CoA dehydrogenase / enoyl-CoA hydratase / 3-hydroxybutyryl-CoA epimerase / enoyl-CoA isomerase: fadB.
  2-Methylacetoacetyl-CoA => Propanoyl-CoA + Acetyl-CoA. Propanoyl-CoA + Acetyl-CoA <=> CoA + 2-Methylacetoacetyl-CoA (R00927, EC 2.3.1.16). Catalysed by acetyl-CoA acyltransferase: fadA (HXW73_10940).
  Acetyl-CoA <=> Acetoacetyl-CoA. 2 Acetyl-CoA <=> CoA + Acetoacetyl-CoA (R00238, EC 2.3.1.16, 2.3.1.9). Catalysed by acetyl-CoA C-acetyltransferase: HXW73_01530, bktB (HXW73_10980), HXW73_11065; acetyl-CoA acyltransferase: fadA.
  [Dihydrolipoyllysine-residue (2-methylpropanoyl)transferase] S-(2-methylpropanoyl)dihydrolipoyllysine => 2-Methylpropanoyl-CoA + Enzyme N6-(dihydrolipoyl)lysine. 2-Methylpropanoyl-CoA + Enzyme N6-(dihydrolipoyl)lysine <=> CoA + [Dihydrolipoyllysine-residue (2-methylpropanoyl)transferase] S-(2-methylpropanoyl)dihydrolipoyllysine (R02662, EC 2.3.1.168). Catalysed by 2-oxoisovalerate dehydrogenase E2 component (dihydrolipoyl transacylase): HXW73_09245.
  2-Methylprop-2-enoyl-CoA => (S)-3-Hydroxyisobutyryl-CoA. 2-Methylprop-2-enoyl-CoA + H2O <=> (S)-3-Hydroxyisobutyryl-CoA (R04224, EC 4.2.1.17). Catalysed by 3-hydroxyacyl-CoA dehydrogenase / enoyl-CoA hydratase / 3-hydroxybutyryl-CoA epimerase / enoyl-CoA isomerase: fadB.
  (S)-3-Hydroxyisobutyrate <=> (S)-Methylmalonate semialdehyde. (S)-3-Hydroxyisobutyrate + NAD+ <=> (S)-Methylmalonate semialdehyde + NADH + H+ (R05066, EC 1.1.1.31). Catalysed by 3-hydroxyisobutyrate dehydrogenase: HXW73_05390, mmsB (HXW73_07325).
  (S)-Methylmalonate semialdehyde => Methylmalonate. (S)-Methylmalonate semialdehyde + NAD+ + H2O <=> Methylmalonate + NADH + H+ (R03869, EC 1.2.1.3). Catalysed by aldehyde dehydrogenase (NAD+): HXW73_05385.
  Methylmalonate => (R)-Methylmalonyl-CoA. Methylmalonate + CoA + ATP <=> (R)-Methylmalonyl-CoA + AMP + Diphosphate (R03383, EC 6.2.1.-). Catalysed by malonyl-CoA/methylmalonyl-CoA synthetase: HXW73_15455.
  3-Methylcrotonyl-CoA <=> 3-Hydroxyisovaleryl-CoA. 3-Hydroxyisovaleryl-CoA <=> 3-Methylcrotonyl-CoA + H2O (R04137, EC 4.2.1.17). Catalysed by 3-hydroxyacyl-CoA dehydrogenase / enoyl-CoA hydratase / 3-hydroxybutyryl-CoA epimerase / enoyl-CoA isomerase: fadB.
  Acetoacetate <=> Acetoacetyl-CoA. Succinyl-CoA + Acetoacetate <=> Succinate + Acetoacetyl-CoA (R00410, EC 2.8.3.5). Catalysed by 3-oxoacid CoA-transferase subunit A: HXW73_08500; 3-oxoacid CoA-transferase subunit B: HXW73_08505.
  L-Valine <=> 3-Methyl-2-oxobutanoic acid. L-Valine + 2-Oxoglutarate <=> 3-Methyl-2-oxobutanoic acid + L-Glutamate (R01214, EC 2.6.1.42). Catalysed by branched-chain amino acid aminotransferase: HXW73_02740, HXW73_03255.
  2-Methyl-3-oxopropanoate => Propanoyl-CoA. 2-Methyl-3-oxopropanoate + CoA + NAD+ <=> Propanoyl-CoA + CO2 + NADH + H+ (R00922, EC 1.2.1.27). Catalysed by malonate-semialdehyde dehydrogenase (acetylating) / methylmalonate-semialdehyde dehydrogenase: HXW73_15690, HXW73_04050, HXW73_04370.
  L-Isoleucine <=> (S)-3-Methyl-2-oxopentanoic acid. L-Isoleucine + 2-Oxoglutarate <=> (S)-3-Methyl-2-oxopentanoic acid + L-Glutamate (R02199, EC 2.6.1.42). Catalysed by branched-chain amino acid aminotransferase: HXW73_02740, HXW73_03255.
  L-3-Aminoisobutanoate <=> (S)-Methylmalonate semialdehyde. L-Alanine + (S)-Methylmalonate semialdehyde <=> Pyruvate + L-3-Aminoisobutanoate (R04187, EC 2.6.1.18). Catalysed by beta-alanine--pyruvate transaminase: HXW73_15695.
  L-3-Aminoisobutanoate <=> (S)-Methylmalonate semialdehyde. L-3-Aminoisobutanoate + 2-Oxoglutarate <=> (S)-Methylmalonate semialdehyde + L-Glutamate (R04188, EC 2.6.1.22). Catalysed by 4-aminobutyrate aminotransferase / (S)-3-amino-2-methylpropionate transaminase / 5-aminovalerate transaminase: gabT (HXW73_03470).

Modules complete in this genome:
  Leucine degradation, leucine => acetoacetate + acetyl-CoA (M00036)
